AGORA2 Staphylococcus aureus M1167: Heme synthesis
Organism: Staphylococcus aureus M1167
10 reactions and 10 genes.

reaction | equation | compartment | EC | gene rule | PMID
glutamate-1-semialdehyde aminotransferase | L-Glutamate 1-semialdehyde <=> 5-Amino-4-oxopentanoate | cytosol | 5.4.3.8 | U5W_RS12860 or U5W_RS11740 | -
Porphobilinogen Synthase | 2 5-Amino-4-oxopentanoate => 2 H2O + H+ + Porphobilinogen | cytosol | 4.2.1.24 | U5W_RS11745 | -
Hydroxymethylbilane Synthase | H2O + 4 Porphobilinogen => Hydroxymethylbilane + 4 Ammonium | cytosol | 2.5.1.61, 4.3.1.8 | U5W_RS11755 | -
Uroporphyrinogen-Iii Synthase | Hydroxymethylbilane => H2O + Uroporphyrinogen III | cytosol | 4.2.1.75 | U5W_RS11750 | -
Uroporphyrinogen Decarboxylase (Uroporphyrinogen Iii) | 4 H+ + Uroporphyrinogen III => 4 CO2 + Coproporphyrinogen III | cytosol | 4.1.1.37 | U5W_RS12580 | -
Coproporphyrinogen Oxidase (O2 Required) | Coproporphyrinogen III + 2 H+ + O2 => 2 CO2 + 2 H2O + Protoporphyrinogen IX | cytosol | 1.3.3.3 | U5W_RS11310 | -
protoporphyrin hydrolase | 3 O2 + 2 Protoporphyrinogen IX => 6 H2O + 2 Protoporphyrin | cytosol | 1.3.3.4 | U5W_RS12570 | -
Ferrochelatase, Cytosol | Fe2+ + Protoporphyrin => 2 H+ + Protoheme | cytosol | - | U5W_RS12575 | -
Heme O synthase | Farnesyl diphosphate + H2O + Protoheme => Heme O + Diphosphate | cytosol | 2.5.1.- | U5W_RS09010 | -
uroporphyrinogen decarboxylase (uroporphyrinogen I) | UroporphyrinogenI + 4 H+ => 4 CO2 + Coproporphyrinogen I | cytosol | 4.1.1.37 | U5W_RS12580 | -